Androgen metabolism in Homo sapiens
Subsystem of model_modified (SysBioChalmers/EnzymeConstrained_humanModels), a genome-scale metabolic model of Homo sapiens. It holds 16 reactions and 14 genes.

1. HMR_1973, EC 1.1.1.62, 1.1.1.64
   4-androstene-3,17-dione + H+ + NADPH -> NADP+ + testosterone  (cytosol)
   Genes: HSD17B2 or HSD17B7 or HSD17B12 or AKR1C3 or HSD17B11 or HSD17B8
   Evidence: PMID 2197970, 8547185, 8075637, 9536209, 10049998

2. 3-Oxo-5Alpha-Steroid 4-Dehydrogenase (NADP+), EC 1.3.1.22
   H+ + NADPH + testosterone -> 5-alpha-dihydrotestosterone + NADP+  (cytosol)
   Genes: SRD5A3 or SRD5A1 or SRD5A2
   Evidence: PMID 2339109, 1944596, 9208814, 17986282, 9536209

3. HMR_2025, EC 3.1.6.2
   5-alpha-dihydrotestosterone + H+ + sulfate <-> 5alpha-dihydrotestosterone-sulfate + H2O  (cytosol)
   Genes: STS
   Evidence: PMID 11886493

4. HMR_1974, EC 1.1.1.62, 1.1.1.64
   4-androstene-3,17-dione + H+ + NADPH -> NADP+ + testosterone  (endoplasmic reticulum)
   Genes: HSD17B2 or HSD17B7 or HSD17B12 or AKR1C3 or HSD17B11 or HSD17B8
   Evidence: PMID 10049998

5. HMR_1977, EC 1.3.1.22
   H+ + NADPH + testosterone -> 5-alpha-dihydrotestosterone + NADP+  (endoplasmic reticulum)
   Genes: SRD5A3 or SRD5A1 or SRD5A2
   Evidence: PMID 2339109, 1944596, 9208814, 17986282, 9536209

6. Delta4-3-Oxosteroid 5Beta-Reductase, EC 1.3.1.3, 1.3.99.6
   4-androstene-3,17-dione + H+ + NADPH <-> 5alpha-androstane-3,17-dione + NADP+  (cytosol)
   Genes: AKR1D1

7. 3 (Or 17)Alpha-Hydroxysteroid Dehydrogenase, EC 1.1.1.209, 1.1.1.213, 1.1.1.50
   5alpha-androstane-3,17-dione + H+ + NADH -> androsterone + NAD+  (cytosol)
   Genes: AKR1C2 or AKR1C1 or AKR1C3

8. HMR_2020, EC 3.1.6.2
   androsterone sulfate + H2O <-> androsterone + H+ + sulfate  (cytosol)
   Genes: STS
   Evidence: PMID 2969800

9. 3 (Or 17)Alpha-Hydroxysteroid Dehydrogenase, EC 1.1.1.209, 1.1.1.213, 1.1.1.50
   5alpha-androstane-3,17-dione + H+ + NADPH -> androsterone + NADP+  (cytosol)
   Genes: AKR1C2 or AKR1C1 or AKR1C3

10. HMR_2015, EC 1.3.1.22
   4-androstene-3,17-dione + H+ + NADPH <-> 5alpha-androstane-3,17-dione + NADP+  (endoplasmic reticulum)
   Genes: SRD5A3 or SRD5A1 or SRD5A2

11. HMR_2017, EC 1.1.1.209, 1.1.1.213, 1.1.1.50
   5alpha-androstane-3,17-dione + H+ + NADH -> androsterone + NAD+  (endoplasmic reticulum)
   Genes: AKR1C2 or AKR1C1 or AKR1C3

12. HMR_2019, EC 1.1.1.209, 1.1.1.213, 1.1.1.50
   5alpha-androstane-3,17-dione + H+ + NADPH -> androsterone + NADP+  (endoplasmic reticulum)
   Genes: AKR1C2 or AKR1C1 or AKR1C3

13. HMR_1952, EC 2.8.2.2
   PAPS + pregnenolone -> H+ + PAP + pregnenolone sulfate  (cytosol)
   Genes: SULT2B1

14. HMR_1953, EC 3.1.6.2
   H2O + pregnenolone sulfate -> H+ + pregnenolone + sulfate  (cytosol)
   Genes: STS
   Evidence: PMID 10049998, 1606923

15. Alcohol Sulfotransferase, EC 2.8.2.2
   17alpha-hydroxypregnenolone + PAPS -> 17alpha-hydroxypregnenolone sulfate + H+ + PAP  (cytosol)
   Genes: SULT2B1
   Evidence: PMID 1606923, 10049998

16. HMR_1963, EC 3.1.6.2
   17alpha-hydroxypregnenolone sulfate + H2O -> 17alpha-hydroxypregnenolone + H+ + sulfate  (cytosol)
   Genes: STS
   Evidence: PMID 1606923, 10049998

Genes: SULT2B1, STS, HSD17B2, HSD17B7, HSD17B12, AKR1C3, HSD17B11, HSD17B8, SRD5A3, SRD5A1, SRD5A2, AKR1D1, AKR1C2, AKR1C1